Lactobacillus acetotolerans strain UBA5490 (Tjmoutinho/Lactobacillus): Reactions with no subsystem (part 1 of 2)
Organism: Lactobacillus acetotolerans
235 reactions and 157 genes.

1. N-Acyl-L-aspartate amidohydrolase (rxn00390_c), EC 3.5.1.15
   H2O + N-Acyl-L-aspartate <-> L-Aspartate + Carboxylic acid  (cytosol)
   Genes: 1600_._24_._peg_._1084 or 1600_._24_._peg_._572

2. aminopeptidase (rxn12637_c), EC 3.4.13.18
   H2O + gly-asp-L <-> Glycine + L-Aspartate  (cytosol)
   Genes: 1600_._24_._peg_._108

3. Gly-Phe aminopeptidase (rxn12846_c), EC 3.4.11.2
   H2O + Gly-Phe <-> Glycine + L-Phenylalanine  (cytosol)
   Genes: 1600_._24_._peg_._108

4. aminopeptidase (rxn12641_c), EC 3.4.13.18
   H2O + L-alanylglycine <-> Glycine + L-Alanine  (cytosol)
   Genes: 1600_._24_._peg_._108

5. Gly-Try aminopeptidase (rxn12847_c), EC 3.4.11.2
   H2O + Gly-Tyr <-> Glycine + L-Tyrosine  (cytosol)
   Genes: 1600_._24_._peg_._108

6. aminopeptidase (rxn12646_c), EC 3.4.13.18
   H2O + Gly-Gln <-> Glycine + L-Glutamine  (cytosol)
   Genes: 1600_._24_._peg_._108

7. Gly-Cys aminopeptidase (rxn12844_c), EC 3.4.11.2
   H2O + Gly-Cys <-> Glycine + L-Cysteine  (cytosol)
   Genes: 1600_._24_._peg_._108

8. methionyl aminopeptidase (rxn12634_c)
   H2O + gly-glu-L <-> L-Glutamate + Glycine  (cytosol)
   Genes: 1600_._24_._peg_._108

9. 10-Formyltetrahydrofolate:L-glutamate ligase (ADP-forming) (rxn01210_c), EC 6.3.2.12, 6.3.2.17
   ATP + L-Glutamate + 10-Formyltetrahydrofolate -> ADP + Phosphate + H+ + 10-Formyl-THF-L-glutamate  (cytosol)
   Genes: 1600_._24_._peg_._839 and 1600_._24_._peg_._839

10. methionyl aminopeptidase (rxn12640_c)
   H2O + ala-L-glu-L <-> L-Glutamate + L-Alanine  (cytosol)
   Genes: 1600_._24_._peg_._108

11. ATP:L-glutamate 1-phosphotransferase (rxn00181_c), EC 2.7.2.13
   ATP + L-Glutamate + H+ <-> ADP + L-Glutamyl 1-phosphate  (cytosol)
   Genes: 1600_._24_._peg_._1345

12. GramPositiveBiomass auto biomass (bio1)
   41.2914 ATP + 0.00793966 NAD + 0.00793966 NADP + 0.00793966 CoA + 0.00793966 FAD + 0.00793966 Pyridoxal phosphate + 0.00793966 S-Adenosyl-L-methionine + 0.261005 L-Glutamate + 0.00793966 Heme + 0.00793966 Mn2+ + 0.409331 Glycine + 0.00793966 Zn2+ + 0.267561 L-Alanine + 0.0424026 GTP + 0.323695 L-Lysine + 0.148326 L-Aspartate + 0.00793966 GSH + 0.00793966 Sulfate + 0.193398 L-Arginine + 0.0261242 CTP + 0.261005 L-Glutamine + 0.216753 L-Serine + 0.00793966 TPP + 0.00793966 Cu2+ + 0.113498 L-Methionine + 0.0282247 UTP + 0.00793966 Ca2+ + 0.0544956 L-Tryptophan + 0.176189 L-Phenylalanine + 41.257 H+ + 0.11104 L-Tyrosine + 0.056954 L-Cysteine + 0.00793966 Tetrahydrofolate + 0.00793966 Cl- + 0.34746 L-Leucine + 0.0171154 dATP + 0.00793966 Putrescine + 0.0819482 L-Histidine + 0.161028 L-Proline + 0.148326 L-Asparagine + 0.00793966 Co2+ + 0.307716 L-Valine + 0.186842 L-Threonine + 0.00793966 Calomide + 0.00793966 10-Formyltetrahydrofolate + 0.00793966 K+ + 0.00793966 Riboflavin + 0.00976179 dGTP + 0.00793966 Mg + 0.00793966 Spermidine + 0.270429 L-Isoleucine + 0.00793966 5-Methyltetrahydrofolate + 0.00976179 dCTP + 0.0171154 TTP + 0.00793966 Siroheme + 0.00180606 Bactoprenyl diphosphate + 0.00793966 Fe2+ + 0.00793966 fe3 + 0.00180606 tcam + 0.00793966 ACP + 0.00793966 2-Demethylmenaquinone 8 + 0.00793966 Menaquinone 8 + 0.00858713 phosphatidylethanolamine dioctadecanoyl + 0.00858713 Phosphatidylglycerol dioctadecanoyl + 0.00793966 Ubiquinone-8 + 0.00180606 Peptidoglycan polymer (n subunits) + 0.00180606 glycerol teichoic acid (n=45), linked, unsubstituted + 0.00180606 glycerol teichoic acid (n=45), linked, D-ala substituted + 0.00180606 glycerol teichoic acid (n=45), linked, glucose substituted + 0.00858713 Diisoheptadecanoylphosphatidylethanolamine + 0.00858713 Dianteisoheptadecanoylphosphatidylethanolamine + 0.00858713 Diisoheptadecanoylphosphatidylglycerol + 0.00858713 Dianteisoheptadecanoylphosphatidylglycerol + 0.00180606 Stearoyllipoteichoic acid (n=24), linked, unsubstituted + 0.00180606 Isoheptadecanoyllipoteichoic acid (n=24), linked, unsubstituted + 0.00180606 Anteisoheptadecanoyllipoteichoic acid (n=24), linked, unsubstituted + 0.00180606 Stearoyllipoteichoic acid (n=24), linked, glucose substituted + 0.00180606 Isoheptadecanoyllipoteichoic acid (n=24), linked, glucose substituted + 0.00180606 Anteisoheptadecanoyllipoteichoic acid (n=24), linked, glucose substituted + 0.00180606 Stearoyllipoteichoic acid (n=24), linked, N-acetyl-D-glucosamine + 0.00180606 Isoheptadecanoyllipoteichoic acid (n=24), linked, N-acetyl-D-glucosamine + 0.00180606 Anteisoheptadecanoyllipoteichoic acid (n=24), linked, N-acetyl-D-glucosamine + 0.00180606 Stearoyllipoteichoic acid (n=24), linked, D-alanine substituted + 0.00180606 Isoheptadecanoyllipoteichoic acid (n=24), linked, D-alanine substituted + 0.00180606 Anteisoheptadecanoyllipoteichoic acid (n=24), linked, D-alanine substituted + 0.00858713 Stearoylcardiolipin (B. subtilis) + 0.00858713 Isoheptadecanoylcardiolipin (B. subtilis) + 0.00858713 Anteisoheptadecanoylcardiolipin (B. subtilis) + Protein biosynthesis + DNA replication + RNA transcription -> 45.354 H2O + 41.257 ADP + 41.2491 Phosphate + 0.184901 PPi + 0.00793966 Dimethylbenzimidazole + 0.00793966 Cobinamide + Biomass + 0.00793966 apo-ACP + 0.00722423 Peptidoglycan polymer (n-1 subunits)  (cytosol)

13. Peptidoglycan subunit synthesis (rxn10199_c)
   Undecaprenyl-diphospho-N-acetylmuramoyl--N-acetylglucosamine-L-ala-D-glu-meso-2-6-diaminopimeloyl-D-ala-D-ala + Peptidoglycan polymer (n-1 subunits) <-> Bactoprenyl diphosphate + Peptidoglycan polymer (n subunits)  (cytosol)
   Genes: 1600_._24_._peg_._1004 or 1600_._24_._peg_._1303

14. Teichoic acid (glucose substituted) export (rxn10195_c), EC 3.6.3.40
   Prenol-45n teichoic acid-glucose substituted + Peptidoglycan polymer (n-1 subunits) -> H+ + Undecaprenylphosphate + glycerol teichoic acid (n=45), linked, glucose substituted  (cytosol)

15. Teichoic acid (D-alanine substituted) export (rxn10196_c), EC 3.6.3.40
   Prenol-45n teichoic acid-alanine substituted + Peptidoglycan polymer (n-1 subunits) -> H+ + Undecaprenylphosphate + glycerol teichoic acid (n=45), linked, D-ala substituted  (cytosol)

16. Teichoic acid (unsubstituted) export (rxn10194_c), EC 3.6.3.40
   Prenol-45n teichoic acid + Peptidoglycan polymer (n-1 subunits) -> H+ + Undecaprenylphosphate + glycerol teichoic acid (n=45), linked, unsubstituted  (cytosol)

17. methionyl aminopeptidase (rxn12644_c)
   H2O + ala-L-Thr-L <-> L-Alanine + L-Threonine  (cytosol)
   Genes: 1600_._24_._peg_._108

18. aminopeptidase (rxn12639_c), EC 3.4.13.18
   H2O + Ala-Gln <-> L-Alanine + L-Glutamine  (cytosol)
   Genes: 1600_._24_._peg_._108

19. aminopeptidase (rxn12633_c), EC 3.4.13.18
   H2O + ala-L-asp-L <-> L-Alanine + L-Aspartate  (cytosol)
   Genes: 1600_._24_._peg_._108

20. aminopeptidase (rxn12642_c), EC 3.4.13.18
   H2O + Ala-His <-> L-Alanine + L-Histidine  (cytosol)
   Genes: 1600_._24_._peg_._108

21. methionyl aminopeptidase (rxn12636_c)
   H2O + H+ + met-L-ala-L <-> L-Alanine + L-Methionine  (cytosol)
   Genes: 1600_._24_._peg_._108

22. aminopeptidase (rxn12635_c), EC 3.4.13.18
   H2O + Gly-Met <-> Glycine + L-Methionine  (cytosol)
   Genes: 1600_._24_._peg_._108

23. Gly-Leu aminopeptidase (rxn12845_c), EC 3.4.11.2
   H2O + Gly-Leu <-> Glycine + L-Leucine  (cytosol)
   Genes: 1600_._24_._peg_._108

24. Glycodeoxycholate amidohydrolase (rxn03094_c), EC 3.5.1.24
   H2O + Glycodeoxycholate <-> Glycine + Deoxycholate  (cytosol)
   Genes: 1600_._24_._peg_._177

25. methionyl aminopeptidase (rxn12645_c)
   H2O + gly-asn-L <-> Glycine + L-Asparagine  (cytosol)
   Genes: 1600_._24_._peg_._108

26. Taurodeoxycholate amidohydrolase (rxn03095_c), EC 3.5.1.24
   H2O + Taurodeoxycholate <-> Taurine + Deoxycholate  (cytosol)
   Genes: 1600_._24_._peg_._177

27. thiazole phosphate synthesis (rxn09310_c)
   ATP + L-Tyrosine + L-Cysteine + 1-deoxy-D-xylulose5-phosphate -> H2O + CO2 + PPi + AMP + L-Alanine + 2 H+ + 4-Methyl-5--2-phosphoethyl-thiazole + 4-Hydroxy-benzylalcohol  (cytosol)
   Genes: 1600_._24_._peg_._812

28. O-Acylcarnitine acylhydrolase (rxn06062_c), EC 3.1.1.28
   H2O + O-Acylcarnitine <-> Carboxylic acid + H+ + Carnitine  (cytosol)
   Genes: 1600_._24_._peg_._76

29. isohexadecanoyl-lipoteichoic acid synthesis (n=24), linked, unsubstituted (rxn10297_c), EC 2.7.8.12
   24 CDPglycerol + Diglucosyl-1,2 diisohexadecanoylglycerol <-> 24 CMP + 24 H+ + Isohexadecanoyllipoteichoic acid (n=24), linked, unsubstituted  (cytosol)
   Genes: 1600_._24_._peg_._173

30. isohexadecanoyl-lipoteichoic acid synthesis (n=24), unlinked, D-alanine substituted (rxn10324_c)
   24 ATP + 24 D-Alanine + Isohexadecanoyllipoteichoic acid (n=24), linked, unsubstituted -> 24 PPi + 24 AMP + 48 H+ + Isohexadecanoyllipoteichoic acid (n=24), linked, D-alanine substituted  (cytosol)
   Genes: 1600_._24_._peg_._735

31. isohexadecanoyl-lipoteichoic acid synthesis (n=24), linked, glucose substituted (rxn10306_c), EC 2.4.1.52
   24 UDP-glucose + Isohexadecanoyllipoteichoic acid (n=24), linked, unsubstituted <-> 24 UDP + Isohexadecanoyllipoteichoic acid (n=24), linked, glucose substituted  (cytosol)
   Genes: 1600_._24_._peg_._169

32. [Acyl-carrier-protein] acetyltransferase (rxn05457_c)
   CoA + Myristoyl-ACP <-> Myristoyl-CoA + ACP  (cytosol)
   Genes: 1600_._24_._peg_._387

33. stearyl-ACP:[acyl-carrier-protein] transferase (rxn05459_c), EC 2.3.1.3
   CoA + H+ + Octodecanoyl-ACP <-> strcoa + ACP  (cytosol)
   Genes: 1600_._24_._peg_._387

34. 13-methyl-tetra-decanoyl-ACP:[acyl-carrier-protein] transferase (rxn05453_c), EC 2.3.1.0
   CoA + 2 H+ + 13-methyl-tetra-decanoyl-ACP <-> fa3coa + ACP  (cytosol)
   Genes: 1600_._24_._peg_._387

35. 2-methylbutanoyl-CoA:[acyl-carrier-protein] transferase (rxn05358_c), EC 2.3.1.0
   2-Methylbutyryl-CoA + ACP <-> CoA + H+ + 2-methylbutyryl-ACP  (cytosol)
   Genes: 1600_._24_._peg_._387

36. 4-methyl-3-oxo-hexanoyl-ACP:malonyl-[acyl-carrier-protein] C-acyltransferase (decarboxylating) (rxn05359_c), EC 2.3.1.0
   Malonyl-acyl-carrierprotein- + 2-methylbutyryl-ACP -> CO2 + ACP + 4-methyl-3-oxo-hexanoyl-ACP  (cytosol)
   Genes: 1600_._24_._peg_._385 and 1600_._24_._peg_._389

37. 2-methylpropionyl-CoA:[acyl-carrier-protein] transferase (rxn05408_c), EC 2.3.1.0
   Isobutyryl-CoA + ACP <-> CoA + H+ + isobutyryl-ACP  (cytosol)
   Genes: 1600_._24_._peg_._387

38. 2-methylpropionyl-ACP:malonyl-[acyl-carrier-protein] C-acyltransferase (decarboxylating) (rxn05409_c), EC 2.3.1.0
   Malonyl-acyl-carrierprotein- + isobutyryl-ACP -> CO2 + ACP + 4-methyl-3-oxo-pentanoyl-ACP  (cytosol)
   Genes: 1600_._24_._peg_._385 and 1600_._24_._peg_._389

39. 14-methyl-hexa-decanoyl-ACP:[acyl-carrier-protein] transferase (rxn05452_c), EC 2.3.1.0
   CoA + 2 H+ + 14-methyl-hexa-decanoyl-ACP <-> fa12coa + ACP  (cytosol)
   Genes: 1600_._24_._peg_._387

40. anteisoheptadecanoyl-glycerol-3-phosphate O-acyltransferase (rxn10206_c), EC 2.3.1.15
   Glycerol-3-phosphate + fa12coa -> CoA + 1-anteisoheptadecanoyl-sn-glycerol 3-phosphate  (cytosol)

41. anteisoheptadecanoyl-1-acylglycerol-3-phosphate O-acyltransferase (rxn10215_c), EC 2.3.1.51
   fa12coa + 1-anteisoheptadecanoyl-sn-glycerol 3-phosphate -> CoA + H+ + 1,2-dianteisoheptadecanoyl-sn-glycerol 3-phosphate  (cytosol)

42. anteisoheptadecanoyl-phosphatidate cytidylyltransferase (rxn10221_c), EC 2.7.7.41
   CTP + 1,2-dianteisoheptadecanoyl-sn-glycerol 3-phosphate <-> PPi + H+ + CDP-1,2-dianteisoheptadecanoylglycerol  (cytosol)
   Genes: 1600_._24_._peg_._239

43. anteisoheptadecanoyl-CDPdiacylglycerol:sn-glycerol-3-phosphate 3-phosphatidyltransferase (rxn10260_c), EC 2.7.8.5
   Glycerol-3-phosphate + CDP-1,2-dianteisoheptadecanoylglycerol -> CMP + Dianteisoheptadecanoylphosphatidylglycerophosphate  (cytosol)

44. anteisoheptadecanoyl-Phosphatidylglycerophosphate phosphohydrolase (rxn10266_c), EC 3.1.3.27
   H2O + Dianteisoheptadecanoylphosphatidylglycerophosphate -> Phosphate + H+ + Dianteisoheptadecanoylphosphatidylglycerol  (cytosol)

45. anteisoheptadecanoyl-cardiolipin synthase (rxn10338_c)
   2 Dianteisoheptadecanoylphosphatidylglycerol -> Glycerol + Anteisoheptadecanoylcardiolipin (B. subtilis)  (cytosol)

46. Glycerophosphodiester phosphodiesterase (Glycerophosphoglycerol) (rxn08669_c), EC 3.1.4.46
   H2O + Glycerophosphoglycerol <-> H+ + Glycerol-3-phosphate + Glycerol  (cytosol)
   Genes: 1600_._24_._peg_._621

47. Lysophospholipase L2 (2-acylglycerophosphotidate, n-C18:0) (rxn08822_c), EC 3.1.1.5
   2 H+ + Glycerol-3-phosphate + ocdca -> H2O + 2-octadecanoyl-sn-glycerol 3-phosphate  (cytosol)

48. Phospholipase A1 (phosphatidate, n-C18:0) (periplasm) (rxn09128_c), EC 3.1.1.32
   H+ + ocdca + 2-octadecanoyl-sn-glycerol 3-phosphate -> H2O + 1,2-dioctadecanoyl-sn-glycerol 3-phosphate  (cytosol)

49. CDP-diacylglycerol synthetase (n-C18:0) (rxn08311_c), EC 2.7.7.41
   CTP + 1,2-dioctadecanoyl-sn-glycerol 3-phosphate <-> PPi + H+ + CDP-1,2-dioctadecanoylglycerol  (cytosol)
   Genes: 1600_._24_._peg_._239

50. diacylglycerol kinase (n-C18:0) (rxn08299_c), EC 2.7.1.107
   ADP + 1,2-dioctadecanoyl-sn-glycerol 3-phosphate -> ATP + 1,2-Diacyl-sn-glycerol dioctadecanoyl  (cytosol)

51. stearoyl-UDP-glucosyltransferase (monoglucosyl) (rxn10282_c)
   UDP-glucose + 1,2-Diacyl-sn-glycerol dioctadecanoyl -> UDP + Monoglucosyl-1,2 distearoylglycerol  (cytosol)

52. stearoyl-UDP-glucosyltransferase (diglucosyl) (rxn10273_c)
   UDP-glucose + Monoglucosyl-1,2 distearoylglycerol -> UDP + Diglucosyl-1,2 distearoylglycerol  (cytosol)

53. stearoyl-lipoteichoic acid synthesis (n=24), linked, unsubstituted (rxn10291_c), EC 2.7.8.12
   24 CDPglycerol + Diglucosyl-1,2 distearoylglycerol <-> 24 CMP + 24 H+ + Stearoyllipoteichoic acid (n=24), linked, unsubstituted  (cytosol)
   Genes: 1600_._24_._peg_._173

54. stearoyl-lipoteichoic acid synthesis (n=24), linked, glucose substituted (rxn10300_c), EC 2.4.1.52
   24 UDP-glucose + Stearoyllipoteichoic acid (n=24), linked, unsubstituted <-> 24 UDP + Stearoyllipoteichoic acid (n=24), linked, glucose substituted  (cytosol)
   Genes: 1600_._24_._peg_._169

55. stearoyl-lipoteichoic acid synthesis (n=24), unlinked, D-alanine substituted (rxn10318_c)
   24 ATP + 24 D-Alanine + Stearoyllipoteichoic acid (n=24), linked, unsubstituted -> 24 PPi + 24 AMP + 48 H+ + Stearoyllipoteichoic acid (n=24), linked, D-alanine substituted  (cytosol)
   Genes: 1600_._24_._peg_._735

56. stearoyl-lipoteichoic acid synthesis (n=24), linked, N-acetylglucosamine substituted (rxn10309_c), EC 2.7.8.-
   24 UDP-N-acetylglucosamine + Stearoyllipoteichoic acid (n=24), linked, unsubstituted -> 24 UDP + Stearoyllipoteichoic acid (n=24), linked, N-acetyl-D-glucosamine  (cytosol)

57. isoheptadecanoyl-glycerol-3-phosphate O-acyltransferase (rxn10205_c), EC 2.3.1.15
   Glycerol-3-phosphate + fa11coa -> CoA + 1-isoheptadecanoyl-sn-glycerol 3-phosphate  (cytosol)

58. isoheptadecanoyl-1-acylglycerol-3-phosphate O-acyltransferase (rxn10214_c), EC 2.3.1.51
   fa11coa + 1-isoheptadecanoyl-sn-glycerol 3-phosphate -> CoA + H+ + 1,2-diisoheptadecanoyl-sn-glycerol 3-phosphate  (cytosol)

59. isoheptadecanoyl-phosphatidate cytidylyltransferase (rxn10220_c), EC 2.7.7.41
   CTP + 1,2-diisoheptadecanoyl-sn-glycerol 3-phosphate <-> PPi + H+ + CDP-1,2-diisoheptadecanoylglycerol  (cytosol)
   Genes: 1600_._24_._peg_._239

60. isoheptadecanoyl-CDPdiacylglycerol-serine O-phosphatidyltransferase (rxn10226_c), EC 2.7.8.8
   L-Serine + CDP-1,2-diisoheptadecanoylglycerol -> CMP + 2 H+ + Diisoheptadecanoylphosphatidylserine  (cytosol)

61. isoheptadecanoyl-phosphatidylserine decarboxylase (rxn10232_c), EC 4.1.1.65
   2 H+ + Diisoheptadecanoylphosphatidylserine -> CO2 + Diisoheptadecanoylphosphatidylethanolamine  (cytosol)

62. isoheptadecanoyl-CDPdiacylglycerol:sn-glycerol-3-phosphate 3-phosphatidyltransferase (rxn10259_c), EC 2.7.8.5
   Glycerol-3-phosphate + CDP-1,2-diisoheptadecanoylglycerol -> CMP + Diisoheptadecanoylphosphatidylglycerophosphate  (cytosol)

63. isoheptadecanoyl-Phosphatidylglycerophosphate phosphohydrolase (rxn10265_c), EC 3.1.3.27
   H2O + Diisoheptadecanoylphosphatidylglycerophosphate -> Phosphate + H+ + Diisoheptadecanoylphosphatidylglycerol  (cytosol)

64. isoheptadecanoyl-cardiolipin synthase (rxn10337_c)
   2 Diisoheptadecanoylphosphatidylglycerol -> Glycerol + Isoheptadecanoylcardiolipin (B. subtilis)  (cytosol)

65. isoheptadecanoyl-Diacylglycerol kinase (rxn10253_c), EC 2.7.1.107
   ADP + 1,2-diisoheptadecanoyl-sn-glycerol 3-phosphate -> ATP + 1,2-Diisoheptadecanoyl-sn-glycerol  (cytosol)

66. isoheptadecanoyl-UDP-glucosyltransferase (monoglucosyl) (rxn10283_c)
   UDP-glucose + 1,2-Diisoheptadecanoyl-sn-glycerol -> UDP + Monoglucosyl-1,2 diisoheptadecanoylglycerol  (cytosol)

67. isoheptadecanoyl-UDP-glucosyltransferase (diglucosyl) (rxn10274_c)
   UDP-glucose + Monoglucosyl-1,2 diisoheptadecanoylglycerol -> UDP + Diglucosyl-1,2 diisoheptadecanoylglycerol  (cytosol)

68. isoheptadecanoyl-lipoteichoic acid synthesis (n=24), linked, unsubstituted (rxn10292_c), EC 2.7.8.12
   24 CDPglycerol + Diglucosyl-1,2 diisoheptadecanoylglycerol <-> 24 CMP + 24 H+ + Isoheptadecanoyllipoteichoic acid (n=24), linked, unsubstituted  (cytosol)
   Genes: 1600_._24_._peg_._173

69. isoheptadecanoyl-lipoteichoic acid synthesis (n=24), linked, glucose substituted (rxn10301_c), EC 2.4.1.52
   24 UDP-glucose + Isoheptadecanoyllipoteichoic acid (n=24), linked, unsubstituted <-> 24 UDP + Isoheptadecanoyllipoteichoic acid (n=24), linked, glucose substituted  (cytosol)
   Genes: 1600_._24_._peg_._169

70. isoheptadecanoyl-lipoteichoic acid synthesis (n=24), unlinked, D-alanine substituted (rxn10319_c)
   24 ATP + 24 D-Alanine + Isoheptadecanoyllipoteichoic acid (n=24), linked, unsubstituted -> 24 PPi + 24 AMP + 48 H+ + Isoheptadecanoyllipoteichoic acid (n=24), linked, D-alanine substituted  (cytosol)
   Genes: 1600_._24_._peg_._735

71. isoheptadecanoyl-lipoteichoic acid synthesis (n=24), linked, N-acetylglucosamine substituted (rxn10310_c), EC 2.7.8.-
   24 UDP-N-acetylglucosamine + Isoheptadecanoyllipoteichoic acid (n=24), linked, unsubstituted -> 24 UDP + Isoheptadecanoyllipoteichoic acid (n=24), linked, N-acetyl-D-glucosamine  (cytosol)

72. anteisoheptadecanoyl-CDPdiacylglycerol-serine O-phosphatidyltransferase (rxn10227_c), EC 2.7.8.8
   L-Serine + CDP-1,2-dianteisoheptadecanoylglycerol -> CMP + 2 H+ + Dianteisoheptadecanoylphosphatidylserine  (cytosol)

73. anteisoheptadecanoyl-phosphatidylserine decarboxylase (rxn10233_c), EC 4.1.1.65
   2 H+ + Dianteisoheptadecanoylphosphatidylserine -> CO2 + Dianteisoheptadecanoylphosphatidylethanolamine  (cytosol)

74. anteisoheptadecanoyl-Diacylglycerol kinase (rxn10254_c), EC 2.7.1.107
   ADP + 1,2-dianteisoheptadecanoyl-sn-glycerol 3-phosphate -> ATP + 1,2-Dianteisoheptadecanoyl-sn-glycerol  (cytosol)

75. anteisoheptadecanoyl-UDP-glucosyltransferase (monoglucosyl) (rxn10284_c)
   UDP-glucose + 1,2-Dianteisoheptadecanoyl-sn-glycerol -> UDP + Monoglucosyl-1,2 dianteisoheptadecanoylglycerol  (cytosol)

76. anteisoheptadecanoyl-UDP-glucosyltransferase (diglucosyl) (rxn10275_c)
   UDP-glucose + Monoglucosyl-1,2 dianteisoheptadecanoylglycerol -> UDP + Diglucosyl-1,2 dianteisoheptadecanoylglycerol  (cytosol)

77. anteisoheptadecanoyl-lipoteichoic acid synthesis (n=24), linked, unsubstituted (rxn10293_c), EC 2.7.8.12
   24 CDPglycerol + Diglucosyl-1,2 dianteisoheptadecanoylglycerol <-> 24 CMP + 24 H+ + Anteisoheptadecanoyllipoteichoic acid (n=24), linked, unsubstituted  (cytosol)
   Genes: 1600_._24_._peg_._173

78. anteisoheptadecanoyl-lipoteichoic acid synthesis (n=24), linked, glucose substituted (rxn10302_c), EC 2.4.1.52
   24 UDP-glucose + Anteisoheptadecanoyllipoteichoic acid (n=24), linked, unsubstituted <-> 24 UDP + Anteisoheptadecanoyllipoteichoic acid (n=24), linked, glucose substituted  (cytosol)
   Genes: 1600_._24_._peg_._169

79. anteisoheptadecanoyl-lipoteichoic acid synthesis (n=24), unlinked, D-alanine substituted (rxn10320_c)
   24 ATP + 24 D-Alanine + Anteisoheptadecanoyllipoteichoic acid (n=24), linked, unsubstituted -> 24 PPi + 24 AMP + 48 H+ + Anteisoheptadecanoyllipoteichoic acid (n=24), linked, D-alanine substituted  (cytosol)
   Genes: 1600_._24_._peg_._735

80. anteisoheptadecanoyl-lipoteichoic acid synthesis (n=24), linked, N-acetylglucosamine substituted (rxn10311_c), EC 2.7.8.-
   24 UDP-N-acetylglucosamine + Anteisoheptadecanoyllipoteichoic acid (n=24), linked, unsubstituted -> 24 UDP + Anteisoheptadecanoyllipoteichoic acid (n=24), linked, N-acetyl-D-glucosamine  (cytosol)

81. 12-methyl-tetra-decanoyl-ACP:[acyl-carrier-protein] transferase (rxn05451_c), EC 2.3.1.0
   CoA + 2 H+ + 12-methyl-tetra-decanoyl-ACP <-> fa4coa + ACP  (cytosol)
   Genes: 1600_._24_._peg_._387

82. 12-methyl-tridecanoyl-ACP:[acyl-carrier-protein] transferase (rxn05455_c), EC 2.3.1.0
   CoA + 2 H+ + 12-methyl-tridecanoyl-ACP <-> fa1coa + ACP  (cytosol)
   Genes: 1600_._24_._peg_._387

83. 15-methyl-hexa-decanoyl-ACP:[acyl-carrier-protein] transferase (rxn05454_c), EC 2.3.1.0
   CoA + 2 H+ + 15-methyl-hexa-decanoyl-ACP <-> fa11coa + ACP  (cytosol)
   Genes: 1600_._24_._peg_._387

84. 14-methyl-pentadecanoyl-ACP:[acyl-carrier-protein] transferase (rxn05456_c), EC 2.3.1.0
   CoA + 2 H+ + 14-methyl-pentadecanoyl-ACP <-> fa6coa + ACP  (cytosol)
   Genes: 1600_._24_._peg_._387

85. 3-methylbutanoyl-CoA:[acyl-carrier-protein] transferase (rxn05383_c), EC 2.3.1.0
   Isovaleryl-CoA + ACP <-> CoA + H+ + isovaleryl-ACP  (cytosol)
   Genes: 1600_._24_._peg_._387

86. 3-methylbutanoyl-ACP:malonyl-[acyl-carrier-protein] C-acyltransferase (decarboxylating) (rxn05384_c), EC 2.3.1.0
   Malonyl-acyl-carrierprotein- + isovaleryl-ACP -> CO2 + ACP + 5-methyl-3-oxo-hexanoyl-ACP  (cytosol)
   Genes: 1600_._24_._peg_._385 and 1600_._24_._peg_._389

87. 5-methyl-3-oxo-hexanoyl-ACP:NADP+ oxidoreductase (rxn05385_c), EC 1.1.1.0
   NADPH + H+ + 5-methyl-3-oxo-hexanoyl-ACP -> NADP + 5-methyl-3-hydroxy-hexanoyl-ACP  (cytosol)

88. 5-methyl-3-hydroxy-hexanoyl-ACP hydro-lyase (rxn05386_c), EC 4.2.1.0
   5-methyl-3-hydroxy-hexanoyl-ACP -> H2O + 5-methyl-trans-hex-2-enoyl-ACP  (cytosol)

89. 5-methyl-trans-hex-2-enoyl-ACP:NAD+ oxidoreductase (A-specific) (rxn05439_c), EC 1.3.1.0
   NADH + H+ + 5-methyl-trans-hex-2-enoyl-ACP -> NAD + 5-methyl-hexanoyl-ACP  (cytosol)
   Genes: 1600_._24_._peg_._379

90. 5-methyl-hexanoyl-ACP:malonyl-[acyl-carrier-protein] C-acyltransferase (decarboxylating) (rxn05388_c), EC 2.3.1.0
   Malonyl-acyl-carrierprotein- + 5-methyl-hexanoyl-ACP -> CO2 + ACP + 7-methyl-3-oxo-octanoyl-ACP  (cytosol)
   Genes: 1600_._24_._peg_._385 and 1600_._24_._peg_._389

91. 7-methyl-3-oxo-octanoyl-ACP:NADP+ oxidoreductase (rxn05389_c), EC 1.1.1.0
   NADPH + H+ + 7-methyl-3-oxo-octanoyl-ACP -> NADP + 7-methyl-3-hydroxy-octanoyl-ACP  (cytosol)

92. 7-methyl-3-hydroxy-octanoyl-ACP hydro-lyase (rxn05390_c), EC 4.2.1.0
   7-methyl-3-hydroxy-octanoyl-ACP -> H2O + 7-methyl-trans-oct-2-enoyl-ACP  (cytosol)

93. 7-methyl-trans-oct-2-enoyl-ACP:NAD+ oxidoreductase (A-specific) (rxn05440_c), EC 1.3.1.0
   NADH + H+ + 7-methyl-trans-oct-2-enoyl-ACP -> NAD + 7-methyl-octanoyl-ACP  (cytosol)
   Genes: 1600_._24_._peg_._379

94. 7-methyl-octanoyl-ACP:malonyl-[acyl-carrier-protein] C-acyltransferase (decarboxylating) (rxn05392_c), EC 2.3.1.0
   Malonyl-acyl-carrierprotein- + 7-methyl-octanoyl-ACP -> CO2 + ACP + 9-methyl-3-oxo-decanoyl-ACP  (cytosol)
   Genes: 1600_._24_._peg_._385 and 1600_._24_._peg_._389

95. 9-methyl-3-oxo-decanoyl-ACP:NADP+ oxidoreductase (rxn05393_c), EC 1.1.1.0
   NADPH + H+ + 9-methyl-3-oxo-decanoyl-ACP -> NADP + 9-methyl-3-hydroxy-decanoyl-ACP  (cytosol)

96. 9-methyl-3-hydroxy-decanoyl-ACP hydro-lyase (rxn05394_c), EC 4.2.1.0
   9-methyl-3-hydroxy-decanoyl-ACP -> H2O + 9-methyl-trans-dec-2-enoyl-ACP  (cytosol)

97. 9-methyl-trans-dec-2-enoyl-ACP:NAD+ oxidoreductase (A-specific) (rxn05441_c), EC 1.3.1.0
   NADH + H+ + 9-methyl-trans-dec-2-enoyl-ACP -> NAD + 9-methyl-decanoyl-ACP  (cytosol)
   Genes: 1600_._24_._peg_._379

98. 9-methyl-decanoyl-ACP:malonyl-[acyl-carrier-protein] C-acyltransferase (decarboxylating) (rxn05396_c), EC 2.3.1.0
   Malonyl-acyl-carrierprotein- + 9-methyl-decanoyl-ACP -> CO2 + ACP + 11-methyl-3-oxo-dodecanoyl-ACP  (cytosol)
   Genes: 1600_._24_._peg_._385 and 1600_._24_._peg_._389

99. 11-methyl-3-oxo-dodecanoyl-ACP:NADP+ oxidoreductase (rxn05397_c), EC 1.1.1.0
   NADPH + H+ + 11-methyl-3-oxo-dodecanoyl-ACP -> NADP + 11-methyl-3-hydroxy-dodecanoyl-ACP  (cytosol)

100. 11-methyl-3-hydroxy-dodecanoyl-ACP hydro-lyase (rxn05398_c), EC 4.2.1.0
   11-methyl-3-hydroxy-dodecanoyl-ACP -> H2O + 11-methyl-trans-dodec-2-enoyl-ACP  (cytosol)

101. 11-methyl-trans-dodec-2-enoyl-ACP:NAD+ oxidoreductase (A-specific) (rxn05442_c), EC 1.3.1.0
   NADH + H+ + 11-methyl-trans-dodec-2-enoyl-ACP -> NAD + 11-methyl-dodecanoyl-ACP  (cytosol)
   Genes: 1600_._24_._peg_._379

102. 11-methyl-dodecanoyl-ACP:malonyl-[acyl-carrier-protein] C-acyltransferase (decarboxylating) (rxn05400_c), EC 2.3.1.0
   Malonyl-acyl-carrierprotein- + 11-methyl-dodecanoyl-ACP -> CO2 + ACP + 13-methyl-3-oxo-tetra-decanoyl-ACP  (cytosol)
   Genes: 1600_._24_._peg_._385 and 1600_._24_._peg_._389

103. 13-methyl-3-oxo-tetra-decanoyl-ACP:NADP+ oxidoreductase (rxn05401_c), EC 1.1.1.0
   NADPH + H+ + 13-methyl-3-oxo-tetra-decanoyl-ACP -> NADP + 13-methyl-3-hydroxy-tetra-decanoyl-ACP  (cytosol)

104. 13-methyl-3-hydroxy-tetra-decanoyl-ACP hydro-lyase (rxn05402_c), EC 4.2.1.0
   13-methyl-3-hydroxy-tetra-decanoyl-ACP -> H2O + 13-methyl-trans-tetra-dec-2-enoyl-ACP  (cytosol)

105. 13-methyl-trans-tetra-dec-2-enoyl-ACP:NAD+ oxidoreductase (A-specific) (rxn05443_c), EC 1.3.1.0
   NADH + H+ + 13-methyl-trans-tetra-dec-2-enoyl-ACP -> NAD + 13-methyl-tetra-decanoyl-ACP  (cytosol)
   Genes: 1600_._24_._peg_._379

106. 13-methyl-tetra-decanoyl-ACP:malonyl-[acyl-carrier-protein] C-acyltransferase (decarboxylating) (rxn05404_c), EC 2.3.1.0
   Malonyl-acyl-carrierprotein- + 13-methyl-tetra-decanoyl-ACP -> CO2 + ACP + 15-methyl-3-oxo-hexa-decanoyl-ACP  (cytosol)
   Genes: 1600_._24_._peg_._385 and 1600_._24_._peg_._389

107. 15-methyl-3-oxo-hexa-decanoyl-ACP:NADP+ oxidoreductase (rxn05405_c), EC 1.1.1.0
   NADPH + H+ + 15-methyl-3-oxo-hexa-decanoyl-ACP -> NADP + 15-methyl-3-hydroxy-hexa-decanoyl-ACP  (cytosol)

108. 15-methyl-3-hydroxy-hexa-decanoyl-ACP hydro-lyase (rxn05406_c), EC 4.2.1.0
   15-methyl-3-hydroxy-hexa-decanoyl-ACP -> H2O + 15-methyl-trans-hexa-dec-2-enoyl-ACP  (cytosol)

109. 15-methyl-trans-hexa-dec-2-enoyl-ACP:NAD+ oxidoreductase (A-specific) (rxn05444_c), EC 1.3.1.0
   NADH + H+ + 15-methyl-trans-hexa-dec-2-enoyl-ACP -> NAD + 15-methyl-hexa-decanoyl-ACP  (cytosol)
   Genes: 1600_._24_._peg_._379

110. 4-methyl-3-oxo-hexanoyl-ACP:NADP+ oxidoreductase (rxn05360_c), EC 1.1.1.0
   NADPH + H+ + 4-methyl-3-oxo-hexanoyl-ACP -> NADP + 4-methyl-3-hydroxy-hexanoyl-ACP  (cytosol)

111. 4-methyl-3-hydroxy-hexanoyl-ACP hydro-lyase (rxn05361_c), EC 4.2.1.0
   4-methyl-3-hydroxy-hexanoyl-ACP -> H2O + 4-methyl-trans-hex-2-enoyl-ACP  (cytosol)

112. 4-methyl-trans-hex-2-enoyl-ACP:NAD+ oxidoreductase (A-specific) (rxn05433_c), EC 1.3.1.0
   NADH + H+ + 4-methyl-trans-hex-2-enoyl-ACP -> NAD + 4-methyl-hexanoyl-ACP  (cytosol)
   Genes: 1600_._24_._peg_._379

113. 4-methyl-hexanoyl-ACP:malonyl-[acyl-carrier-protein] C-acyltransferase (decarboxylating) (rxn05363_c), EC 2.3.1.0
   Malonyl-acyl-carrierprotein- + 4-methyl-hexanoyl-ACP -> CO2 + ACP + 6-methyl-3-oxo-octanoyl-ACP  (cytosol)
   Genes: 1600_._24_._peg_._385 and 1600_._24_._peg_._389

114. 6-methyl-3-oxo-octanoyl-ACP:NADP+ oxidoreductase (rxn05364_c), EC 1.1.1.0
   NADPH + H+ + 6-methyl-3-oxo-octanoyl-ACP -> NADP + 6-methyl-3-hydroxy-octanoyl-ACP  (cytosol)

115. 6-methyl-3-hydroxy-octanoyl-ACP hydro-lyase (rxn05365_c), EC 4.2.1.0
   6-methyl-3-hydroxy-octanoyl-ACP -> H2O + 6-methyl-trans-oct-2-enoyl-ACP  (cytosol)

116. 6-methyl-trans-oct-2-enoyl-ACP:NAD+ oxidoreductase (A-specific) (rxn05434_c), EC 1.3.1.0
   NADH + H+ + 6-methyl-trans-oct-2-enoyl-ACP -> NAD + 6-methyl-octanoyl-ACP  (cytosol)
   Genes: 1600_._24_._peg_._379

117. 6-methyl-octanoyl-ACP:malonyl-[acyl-carrier-protein] C-acyltransferase (decarboxylating) (rxn05367_c), EC 2.3.1.0
   Malonyl-acyl-carrierprotein- + 6-methyl-octanoyl-ACP -> CO2 + ACP + 8-methyl-3-oxo-decanoyl-ACP  (cytosol)
   Genes: 1600_._24_._peg_._385 and 1600_._24_._peg_._389